AGORA2 Escherichia coli O104 H4 str 11 03439: Xenobiotics metabolism
Organism: Escherichia coli O104 H4 str 11 03439
34 reactions and 43 genes.

reaction | equation | compartment | EC | gene rule | PMID
2-Aryl-2-methylmalonate carboxy-lyase | 2-Aryl-2-methylmalonate + H+ ⇌ 2-Arylpropionate + CO2 | cytosol | - | WP_001283505.1 or BAE62_RS24360 | -
alcophosphamide:NAD+ oxidoreductase | Aldophosphamide + H+ + NADH ⇌ Alcophosphamide + NAD+ | cytosol | - | BAE62_RS09155 or BAE62_RS15740 or BAE62_RS14320 or BAE62_RS05870 or WP_000061766.1 or WP_001386983.1 or BAE62_RS28395 or BAE62_RS11730 or BAE62_RS04010 or WP_000737352.1 | -
2-carboxybenzaldehyde dehydrogenase | H2O + NAD+ + o-Formylbenzoic acid ⇌ 2 H+ + NADH + Phthalate | cytosol | - | BAE62_RS03000 or WP_001289162.1 or WP_000799956.1 | -
Cyclohexylamine:oxygen oxidoreductase (deaminating) | Cyclohexylamine + H2O + O2 → Cyclohexanone + Hydrogen peroxide + Ammonium | cytosol | - | WP_001094498.1 or BAE62_RS25370 | -
(1-Hydroxycyclohexan-1-yl)acetyl-CoA cyclohexanone-lyase | (1-Hydroxycyclohexan-1-yl)acetyl-CoA ⇌ Acetyl-CoA + Cyclohexanone + H+ | cytosol | - | BAE62_RS11860 or WP_001013499.1 | -
cis-3-Chloro-2-propene-1-ol:NAD+ oxidoreductase | cis-3-Chloro-2-propene-1-ol + NAD+ ⇌ cis-3-Chloroallyl aldehyde + H+ + NADH | cytosol | - | BAE62_RS09155 or BAE62_RS15740 or BAE62_RS14320 or BAE62_RS05870 or WP_000061766.1 or WP_001386983.1 or BAE62_RS28395 or BAE62_RS11730 or BAE62_RS04010 or WP_000737352.1 | -
Malonyl-CoA:3,4-dichloroaniline N-malonyltransferase | 3,4-Dichloroaniline + Malonyl-CoA ⇌ N-(3,4-Dichlorophenyl)-malonamate + CoA | cytosol | - | WP_000187905.1 or BAE62_RS15665 | -
Dichloromethane chloride-lyase (chloride-hydrolysing) | Dichloromethane + H2O ⇌ 2 Hydrochloric Acid + formaldehyde | cytosol | - | WP_000281680.1 or BAE62_RS01115 or BAE62_RS05470 | -
formaldehyde:NAD+ oxidoreductase (mycothiol-formylating) | formaldehyde + Mycothiol + NAD+ ⇌ H+ + NADH + S-Formylmycothiol | cytosol | - | WP_000799956.1 or WP_001289162.1 or BAE62_RS03000 | -
5,6-dihydro-5-fluorouracil amidohydrolase | 5,6-Dihydro-5-fluorouracil + H2O ⇌ alpha-Fluoro-beta-ureidopropionic acid + H+ | cytosol | - | BAE62_RS20320 or BAE62_RS08545 or BAE62_RS20345 | -
5-deoxy-5-fluorocytidine aminohydrolase | 5-Deoxy-5-fluorocytidine + H2O + H+ ⇌ 5-Deoxy-5-fluorouridine + Ammonium | cytosol | - | BAE62_RS12740 | -
N-Formimino-L-aspartate iminohydrolase | H2O + N-Formimino-L-aspartate ⇌ N-Formyl-L-aspartate + Ammonium | cytosol | - | BAE62_RS12675 | -
ATP:5-fluorodeoxyuridine 5-phosphotransferase | 5-Fluorodeoxyuridine + ATP ⇌ 5-Fluorodeoxyuridine monophosphate + ADP | cytosol | - | WP_001173673.1 | -
ATP:5-fluorouridine 5-phosphotransferase | 5-Fluorouridine + ATP ⇌ 5-Fluorouridine monophosphate + ADP | cytosol | - | WP_000808376.1 or BAE62_RS26470 | -
5-fluorouridine monophosphate:diphosphate phospho-alpha-D-ribosyl-transferase | 5-Fluorouracil + H+ + 5-Phospho-alpha-D-ribose 1-diphosphate ⇌ 5-Fluorouridine monophosphate + Diphosphate | cytosol | - | WP_000334218.1 or BAE62_RS23930 | -
ATP:guanidinoethyyl-methyl-phosphate phosphotransferase | ATP + Guanidinoethyl methyl phosphate ⇌ ADP + H+ + N-Phosphoguanidinoethyl methyl phosphate | cytosol | - | WP_000529576.1 or BAE62_RS24980 | -
4-Hydroxybenzoylformate carboxy-lyase | 4-Hydroxybenzoylformate + H+ ⇌ 4-Hydroxybenzaldehyde (iJN746) + CO2 | cytosol | - | BAE62_RS17935 | -
Trichloroethanol:NAD+ Oxidoreductase | Chloral Hydrate + H+ + NADH → Trichloroethanol + H2O + NAD+ | cytosol | 1.1.1.1 | WP_000061766.1 or WP_001386983.1 or BAE62_RS11730 or BAE62_RS28395 or BAE62_RS04010 or WP_000737352.1 or BAE62_RS09155 or BAE62_RS15740 or BAE62_RS14320 or BAE62_RS05870 | -
4-Hydroxymethylsalicylaldehyde: NAD+ Oxidoreductase | 2-Hydroxy-4-hydroxymethyl-benzaldehyde + H2O + NAD+ ⇌ 4-Hydroxymethylsalicylate + 2 H+ + NADH | cytosol | - | WP_001289162.1 or BAE62_RS03000 or WP_000799956.1 | -
1-Hydroxy-2-naphthaldehyde: NAD+ Oxidoreductase | 1-Hydroxy-2-naphthaldehyde + H2O + NAD+ ⇌ 1-Hydroxy-2-naphthoate + 2 H+ + NADH | cytosol | - | WP_000799956.1 or WP_001289162.1 or BAE62_RS03000 | -
2-hydroxy-6-oxocyclohexane-1-carbonyl-CoA hydrolase (decyclizing) | 6-Oxo-2-hydroxycyclohexane-1-carboxyl-CoA + H2O ⇌ 3-Hydroxypimelyl-CoA + H+ | cytosol | - | BAE62_RS23165 or BAE62_RS11875 | -
4-hydroxy-5-phenyltetrahydro-1,3-oxazin-2-one:NAD+ oxidoreductase | 4-Hydroxy-5-phenyltetrahydro-1,3-oxazin-2-one + NAD+ ⇌ 5-Phenyl-1,3-oxazinane-2,4-dione + H+ + NADH | cytosol | - | BAE62_RS09155 or BAE62_RS14320 or BAE62_RS15740 or BAE62_RS05870 or WP_000061766.1 or WP_001386983.1 or BAE62_RS28395 or BAE62_RS11730 or BAE62_RS04010 or WP_000737352.1 | -
3-Isopropylbut-3-enoyl-CoA thioesterase | 3-Isopropylbut-3-enoyl-CoA + H2O ⇌ 3-Isopropylbut-3-enoic acid + CoA + 2 H+ | cytosol | - | BAE62_RS11875 or BAE62_RS23165 | -
2-Ketocyclohexane-1-carboxyl-CoA Hydrolase | 2-Oxocyclohexane-1-carbonyl-CoA + H2O ⇌ 2 H+ + Pimeloyl-CoA | cytosol | - | BAE62_RS23165 or BAE62_RS11875 | -
ATP:5-methyldeoxycytidine-5-phosphate phosphotransferase | ATP + Deoxy-5-methylcytidylate ⇌ 5-Methyldeoxycytidine diphosphate + ADP | cytosol | - | WP_000224573.1 | -
3-Methylsalicylaldehyde: NAD+ Oxidoreductase | H2O + 2-Hydroxy-3-methylbenzaldehyde + NAD+ ⇌ 3-Methylsalicylate + 2 H+ + NADH | cytosol | - | WP_000799956.1 or WP_001289162.1 or BAE62_RS03000 | -
1-Naphthaldehyde: NAD+ Oxidoreductase | 1-Naphthaldehyde + H2O + NAD+ ⇌ alpha-Naphthoic acid + 2 H+ + NADH | cytosol | - | BAE62_RS03000 or WP_001289162.1 or WP_000799956.1 | -
2-Naphthaldehyde: NAD+ Oxidoreductase | 2-Naphthaldehyde + H2O + NAD+ ⇌ beta-Naphthoic acid + 2 H+ + NADH | cytosol | - | WP_001289162.1 or BAE62_RS03000 or WP_000799956.1 | -
Penicillin hydrolase | H2O + Penicillin ⇌ H+ + Penicilloic acid | cytosol | - | BAE62_RS20320 or BAE62_RS08545 or BAE62_RS20345 | -
Penicillin G Hydrolase | H2O + Penicillin G → Benzylpenicilloic acid + H+ | cytosol | - | BAE62_RS20320 or BAE62_RS08545 or BAE62_RS20345 | -
2-phenyl-1,3-propanediol monocarbamate:NAD+ oxidoreductase | 2-Phenyl-1,3-propanediol monocarbamate + NAD+ ⇌ 3-Carbamoyl-2-phenylpropionaldehyde + H+ + NADH | cytosol | - | BAE62_RS05870 or BAE62_RS15740 or BAE62_RS14320 or BAE62_RS09155 or WP_000737352.1 or BAE62_RS04010 or WP_000061766.1 or BAE62_RS28395 or BAE62_RS11730 or WP_001386983.1 | -
trans-3-Chloro-2-propene-1-ol:NAD+ oxidoreductase | NAD+ + trans-3-Chloro-2-propene-1-ol ⇌ H+ + NADH + trans-3-Chloroallyl aldehyde | cytosol | - | BAE62_RS09155 or BAE62_RS15740 or BAE62_RS14320 or BAE62_RS05870 or WP_000061766.1 or WP_001386983.1 or BAE62_RS28395 or BAE62_RS11730 or BAE62_RS04010 or WP_000737352.1 | -
6-thioinosine 5-monophosphate:NAD+ oxidoreductase | 6-Thioinosine 5-monophosphate + H2O + NAD+ ⇌ 6-Thioxanthine 5-monophosphate + H+ + NADH | cytosol | - | WP_001299507.1 | -
ATP:viomycin O-phosphotransferase | ATP + Viomycin ⇌ ADP + H+ + O-Phosphoviomycin | cytosol | - | BAE62_RS07735 or WP_000002907.1 | -

Genes: WP_001283505.1, BAE62_RS24360, BAE62_RS09155, BAE62_RS15740, BAE62_RS14320, BAE62_RS05870, WP_000061766.1, WP_001386983.1, BAE62_RS28395, BAE62_RS11730, BAE62_RS04010, WP_000737352.1, BAE62_RS03000, WP_001289162.1, WP_000799956.1, WP_001094498.1, BAE62_RS25370, WP_000187905.1, BAE62_RS15665, WP_000281680.1, BAE62_RS01115, BAE62_RS05470, BAE62_RS20320, BAE62_RS08545, BAE62_RS20345, BAE62_RS12740, BAE62_RS12675, WP_001173673.1, WP_000808376.1, BAE62_RS26470, WP_000334218.1, BAE62_RS23930, WP_000529576.1, BAE62_RS24980, BAE62_RS17935, BAE62_RS11860, WP_001013499.1, BAE62_RS23165, BAE62_RS11875, WP_000224573.1, WP_001299507.1, BAE62_RS07735, WP_000002907.1